mixed acid fermentation in Pseudomonas putida KT2440
Subsystem of Generated from BioCyc Pathway/Genome Database (SystemsBioinformatics/pub-data), a genome-scale metabolic model of Pseudomonas putida KT2440. It holds 4 reactions and 1 gene.

reaction | equation | compartment | EC | gene rule | PMID
DLACTDEHYDROGNAD-RXN: (R)-Lactate:NAD+ oxidoreductase | pyruvate + NADH + H+ -> (R)-lactate + NAD+ | CCO-CYTOSOL | 1.1.1.28 | PP_1649 | -
R601-RXN: FRD | fumarate [CCO-IN] + a menaquinol [CCO-CYTOSOL] -> succinate [CCO-IN] + a menaquinone [CCO-CYTOSOL] | several | 1.3.5.4 | - | -
PYRUVFORMLY-RXN: Acetyl-CoA:formate C-acetyltransferase | pyruvate + CoA -> formate + acetyl-CoA | CCO-CYTOSOL | 2.3.1.54 | - | -
FHLMULTI-RXN: Formate-hydrogen lyase | formate + H+ -> H2 + CO2 | CCO-CYTOSOL | - | - | -